Pyrimidine metabolism in an organism or community that the file does not name
Subsystem of TBepi3207 (joshamilton/Hamilton_acI_2017), a genome-scale metabolic model of an organism or community that the file does not name. It holds 18 reactions and 19 genes.
The model file names no subsystems; reactions are grouped by the subsystem or pathway that their identifiers have in BiGG, VMH, KEGG or MetaCyc, so a group may be only a fragment of its pathway.

1. Carbamoyl-phosphate:L-aspartate carbamoyltransferase (rxn01018_c), EC 2.1.3.2
   L-Aspartate + Carbamoylphosphate => N-Carbamoyl-L-aspartate  (cytosol)
   Genes: TBepi3207_CDS_2485

2. (S)-Dihydroorotate amidohydrolase (rxn01465_c), EC 3.5.2.3
   S-Dihydroorotate <=> N-Carbamoyl-L-aspartate  (cytosol)
   Genes: TBepi3207_CDS_2484

3. Cytosine aminohydrolase (rxn00717_c), EC 3.5.4.1
   Cytosine => Uracil  (cytosol)
   Genes: TBepi3207_CDS_1795

4. UMP:pyrophosphate phosphoribosyltransferase (rxn00711_c), EC 2.4.2.9
   Uracil + PRPP => UMP  (cytosol)
   Genes: (TBepi3207_CDS_2072 or TBepi3207_CDS_2486) and TBepi3207_CDS_2486

5. Uracil hydro-lyase (adding D-ribose 5-phosphate) (rxn00776_c), EC 3.2.-.-, 4.2.1.70
   Uracil + ribose-5-phosphate => Pseudouridine 5'-phosphate  (cytosol)
   Genes: (TBepi3207_CDS_1621 and TBepi3207_CDS_1706) or unknown genes and TBepi3207_CDS_1548 and unknown gene and TBepi3207_CDS_1439)

6. deoxyuridine:orthophosphate 2-deoxy-D-ribosyltransferase (rxn01799_c), EC 2.4.2.1, 2.4.2.23, 2.4.2.3
   Deoxyuridine <=> Uracil + deoxyribose-1-phosphate  (cytosol)
   Genes: TBepi3207_CDS_2328

7. Thymidine:orthophosphate deoxyribosyltransferase (rxn01146_c), EC 2.4.2.2, 2.4.2.4
   Thymidine <=> Thymine + deoxyribose-1-phosphate  (cytosol)
   Genes: TBepi3207_CDS_2334

8. Cytidine aminohydrolase (rxn01368_c), EC 3.5.4.5
   Cytidine => Uridine  (cytosol)
   Genes: TBepi3207_CDS_2335

9. (S)-Dihydroorotate:oxygen oxidoreductase (rxn01360_c), EC 1.3.3.1, 1.3.98.1
   S-Dihydroorotate => Orotate  (cytosol)
   Genes: TBepi3207_CDS_1392 and TBepi3207_CDS_1393

10. Orotidine-5'-phosphate:pyrophosphate phosphoribosyltransferase (rxn01362_c), EC 2.4.2.10
   PRPP + Orotate => Orotidylic acid  (cytosol)
   Genes: TBepi3207_CDS_1596

11. Orotidine-5'-phosphate carboxy-lyase (rxn00710_c), EC 4.1.1.23
   Orotidylic acid => UMP  (cytosol)
   Genes: TBepi3207_CDS_1394

12. 5-Methylcytosine aminohydrolase (rxn01025_c), EC 3.5.4.1
   5-Methylcytosine => Thymine  (cytosol)
   Genes: TBepi3207_CDS_1795

13. Deoxycytidine aminohydrolase (rxn01800_c), EC 3.5.4.14, 3.5.4.5
   Deoxycytidine => Deoxyuridine  (cytosol)
   Genes: TBepi3207_CDS_2335

14. dCTP aminohydrolase (rxn01672_c), EC 3.5.4.13
   dCTP => dUTP  (cytosol)
   Genes: TBepi3207_CDS_1759

15. TRDR (rxn05289_c), EC 1.6.4.5, 1.8.1.9
   trdox <=> trdrd  (cytosol)
   Genes: TBepi3207_CDS_2153

16. UTP:ammonia ligase(ADP-forming) (rxn00410_c), EC 6.3.4.2
   UTP <=> CTP  (cytosol)
   Genes: TBepi3207_CDS_1445

17. CTP aminohydrolase (rxn00407_c), EC 3.5.4.13
   CTP => UTP  (cytosol)
   Genes: TBepi3207_CDS_1759

18. UTP:ammonia ligase(ADP-forming) (rxn00412_c), EC 6.3.4.2
   UTP => CTP  (cytosol)
   Genes: TBepi3207_CDS_1445

Genes: TBepi3207_CDS_2485, TBepi3207_CDS_1394, TBepi3207_CDS_1795, TBepi3207_CDS_2335, TBepi3207_CDS_1445, TBepi3207_CDS_2072, TBepi3207_CDS_2486, TBepi3207_CDS_1621, TBepi3207_CDS_1706, TBepi3207_CDS_1548, TBepi3207_CDS_1439, TBepi3207_CDS_1392, TBepi3207_CDS_1393, TBepi3207_CDS_2484, TBepi3207_CDS_2334, TBepi3207_CDS_1759, TBepi3207_CDS_2153, TBepi3207_CDS_1596, TBepi3207_CDS_2328